Glycine, serine and threonine metabolism in an organism or community that the file does not name
Subsystem of SRR9274623.asm1 (Gibbons-Lab/2021_microbiome_course_data), a genome-scale metabolic model of an organism or community that the file does not name. It holds 7 reactions and 6 genes.
The model file names no subsystems; reactions are grouped by the subsystem or pathway that their identifiers have in BiGG, VMH, KEGG or MetaCyc, so a group may be only a fragment of its pathway.

1. CHOLD3
   Choline + NADP+ -> Betaine aldehyde + H+ + NADPH  (cytosol)
   Genes: k141_14_276 or k141_18_68

2. Betaine-aldehyde dehydrogenase, EC 1.2.1.8
   Betaine aldehyde + H2O + NAD+ -> Glycine betaine + 2 H+ + NADH  (cytosol)
   Rhea 15305, 15306; KEGG R02565; MetaNetX MNXR96237

3. Glycine-cleavage complex, EC 1.4.4.2
   Glycine + H+ + Lipoylprotein S2X -> S Aminomethyldihydrolipoylprotein CH6NS2X + CO2  (cytosol)
   Genes: k141_15_29
   KEGG R03425; MetaNetX MNXR100067

4. 2-Oxobutanoate dehydrogenase, cytosolic
   2-Oxobutanoate + CoA + NAD+ -> CO2 + NADH + Propanoyl-CoA  (cytosol)
   Genes: k141_33_68
   Rhea 33223, 33224; MetaNetX MNXR102133

5. SERDA
   L-Serine -> 2-aminoprop-2-enoate + H2O + H+  (cytosol)
   Genes: k141_14_5

6. APDH
   2-aminoprop-2-enoate + H2O + H+ -> Ammonium + Pyruvate  (cytosol)

7. L-serine ammonia-lyase, EC 4.3.1.15, 4.3.1.17, 4.3.1.19
   L-Serine -> H+ + Ammonia + Pyruvate  (cytosol)
   Genes: k141_36_53
   Rhea 19169, 19170; KEGG R00220, R00223; MetaNetX MNXR104339